Peptidoglycan biosynthesis in Gardnerella vaginalis
Subsystem of 2702.104 (emmamglass/bacterialvaginosis_interactions), a genome-scale metabolic model of Gardnerella vaginalis. It holds 8 reactions and 5 genes.
The model file names no subsystems; reactions are grouped by the subsystem or pathway that their identifiers have in BiGG, VMH, KEGG or MetaCyc, so a group may be only a fragment of its pathway.
Gene identifiers with a prefix, such as gvg:HMPREF0421_20470, appear to be sequence matches in KEGG and can belong to other species.

1. Udp-N-Acetylmuramoyl-L-Alanyl-D-Glutamyl-L-Lysine:Alanyl-D-Alanine Ligase (Adp-Forming) (rxn03140_c), EC 6.3.2.10
   UDP-N-acetylmuramoyl-L-alanyl-D-glutamyl-L-lysine + ATP + Ala-Ala <-> UDP-N-acetylmuramoyl-L-alanyl-D-glutamyl-L-lysyl-D-alanyl-D-alanine + ADP + Phosphate + H+  (cytosol)
   Genes: gvg:HMPREF0421_20470 or slac:SKTS_14590

2. Undecaprenyl-diphosphate phosphohydrolase (rxn03901_c), EC 3.6.1.27
   Bactoprenyl diphosphate + H2O -> Phosphate + 2 H+ + Undecaprenylphosphate  (cytosol)

3. Udpmurac(Oyl-L-Ala-D-Gamma-Glu-L-Lys-D-Ala-D-Ala):Undecaprenyl-Phosphate Phospho-N-Acetylmuramoyl-Pentapeptide-Transferase (rxn03903_c), EC 2.7.8.13
   UDPMurAc(oyl-L-Ala-D-gamma-Glu-L-Lys-D-Ala-D-Ala) + Undecaprenylphosphate <-> MurAc(oyl-L-Ala-D-gamma-Glu-L-Lys-D-Ala-D-Ala)-diphospho- undecaprenol + UMP  (cytosol)
   Genes: gvh:HMPREF9231_1086

4. Udp-N-Acetylmuramoyl-L-Alanyl-Gamma-D-Glutamyl-Meso-2,6-Diaminopimeloyl-D-Alanyl-D-Alanine:Undecaprenyl-Phosphate Phospho-N-Acetylmuramoyl-Pentapeptide-Transferase (rxn03904_c), EC 2.7.8.13
   Undecaprenylphosphate + UDP-N-acetylmuramoyl-L-alanyl-D-glutamyl-6-carboxy-L-lysyl-D-alanyl- D-alanine <-> UMP + Undecaprenyl-diphospho-N-acetylmuramoyl-L-alanyl-D-glutamyl-meso-2-6-diaminopimeloyl-D-alanyl-D-alanine  (cytosol)
   Genes: gvh:HMPREF9231_1086

5. Udp-N-Acetyl-D-Glucosamine:Undecaprenyl-Diphospho-N-Acetylmuramoyl-L-Alanyl-Gamma-D-Glutamyl-Meso-2,6-Diaminopimeloyl-D-Alanyl-D-Alanine 4-Beta-N-Acetylglucosaminlytransferase (rxn03408_c), EC 2.4.1.227
   Undecaprenyl-diphospho-N-acetylmuramoyl-L-alanyl-D-glutamyl-meso-2-6-diaminopimeloyl-D-alanyl-D-alanine + UDP-N-acetylglucosamine <-> Undecaprenyl-diphospho-N-acetylmuramoyl--N-acetylglucosamine-L-ala-D-glu-meso-2-6-diaminopimeloyl-D-ala-D-ala + UDP  (cytosol)
   Genes: gvh:HMPREF9231_1083 or lxy:O159_16300

6. Udp-N-Acetyl-D-Glucosamine:N-Acetyl-Alpha-D-Muramyl(Oyl-L-Ala-Gamma-D-Glu-L-Lys-D-Ala-D-Ala)-Diphosphoundecaprenol 4-Beta-N-Acetylglucosaminlytransferase (rxn03933_c), EC 2.4.1.227
   MurAc(oyl-L-Ala-D-gamma-Glu-L-Lys-D-Ala-D-Ala)-diphospho- undecaprenol + UDP-N-acetylglucosamine <-> Undecaprenyl-diphospho-N-acetylmuramoyl-(N-acetylglucosamine)-L-alanyl-gamma-D-glutamyl-L-lysyl-D-alanyl-D-alanine + UDP  (cytosol)
   Genes: gvh:HMPREF9231_1083 or lxy:O159_16300

7. UDP-N-acetylmuramoyl-L-alanyl-D-glutamate:L-lysine ligase (rxn02010_c), EC 6.3.2.7
   ATP + L-Lysine + UDP-N-acetylmuramoyl-L-alanyl-D-glutamate -> UDP-N-acetylmuramoyl-L-alanyl-gamma-D-glutamyl-L-lysine + ADP + Phosphate + H+  (cytosol)

8. UDP-N-acetylmuramoyl-L-alanyl-D-glutamyl-L-lysine:alanyl-D-alanine (rxn03141_c), EC 6.3.2.10
   UDP-N-acetylmuramoyl-L-alanyl-gamma-D-glutamyl-L-lysine + ATP + Ala-Ala -> UDPMurAc(oyl-L-Ala-D-gamma-Glu-L-Lys-D-Ala-D-Ala) + ADP + Phosphate + H+  (cytosol)